Valine, leucine and isoleucine degradation - Burkholderia mallei BMQ
KEGG pathway bmaq00280
Organism: Burkholderia mallei BMQ (Prokaryotes > Bacteria > Betaproteobacteria > Burkholderia)
Genes are placed on KEGG's reference pathway by orthology. The organism may not use every step.
Class: Metabolism > Amino acid metabolism

Leucine degradation, leucine => acetoacetate + acetyl-CoA (module M00036, partly present)
1. L-Leucine <=> 4-Methyl-2-oxopentanoate. L-Leucine + 2-Oxoglutarate <=> 4-Methyl-2-oxopentanoate + L-Glutamate (R01090, EC 2.6.1.42). Catalysed by branched-chain amino acid aminotransferase: ilvE (DM76_1665).
2. 4-Methyl-2-oxopentanoate + Enzyme N6-(lipoyl)lysine => [Dihydrolipoyllysine-residue (2-methylpropanoyl)transferase] S-(3-methylbutanoyl)dihydrolipoyllysine. 4-Methyl-2-oxopentanoate + Thiamin diphosphate <=> 3-Methyl-1-hydroxybutyl-ThPP + CO2 (R07601, EC 1.2.4.4). Catalysed by 2-oxoisovalerate dehydrogenase E1 component subunit alpha: bkdA1 (DM76_4483); 2-oxoisovalerate dehydrogenase E1 component subunit beta: bkdA2 (DM76_4484). Then: 3-Methyl-1-hydroxybutyl-ThPP + Enzyme N6-(lipoyl)lysine <=> [Dihydrolipoyllysine-residue (2-methylpropanoyl)transferase] S-(3-methylbutanoyl)dihydrolipoyllysine + Thiamin diphosphate (R07602, EC 1.2.4.4). Catalysed by 2-oxoisovalerate dehydrogenase E1 component subunit alpha: bkdA1; 2-oxoisovalerate dehydrogenase E1 component subunit beta: bkdA2.
3. [Dihydrolipoyllysine-residue (2-methylpropanoyl)transferase] S-(3-methylbutanoyl)dihydrolipoyllysine => 3-Methylbutanoyl-CoA + Enzyme N6-(dihydrolipoyl)lysine. 3-Methylbutanoyl-CoA + Enzyme N6-(dihydrolipoyl)lysine <=> CoA + [Dihydrolipoyllysine-residue (2-methylpropanoyl)transferase] S-(3-methylbutanoyl)dihydrolipoyllysine (R04097, EC 2.3.1.168). Catalysed by 2-oxoisovalerate dehydrogenase E2 component (dihydrolipoyl transacylase): bkdB (DM76_4485).
4. Enzyme N6-(dihydrolipoyl)lysine => Enzyme N6-(lipoyl)lysine. Enzyme N6-(dihydrolipoyl)lysine + NAD+ <=> Enzyme N6-(lipoyl)lysine + NADH + H+ (R07618, EC 1.8.1.4). Catalysed by dihydrolipoyl dehydrogenase: lpdA (DM76_4486), lpdA (DM76_2214), lpdA (DM76_3076).
5. From the product of step 3: 3-Methylbutanoyl-CoA => 3-Methylcrotonyl-CoA. 3-Methylbutanoyl-CoA + FAD <=> 3-Methylcrotonyl-CoA + FADH2 (R04095, EC 1.3.8.4, 1.3.8.7). Catalysed by acyl-CoA dehydrogenase: DM76_412, DM76_2615, DM76_1016, DM76_4178; isovaleryl-CoA dehydrogenase: DM76_3596.
6. 3-Methylcrotonyl-CoA => 3-Methylglutaconyl-CoA. ATP + 3-Methylcrotonyl-CoA + HCO3- <=> ADP + Orthophosphate + 3-Methylglutaconyl-CoA (R04138, EC 6.4.1.4). Catalysed by 3-methylcrotonyl-CoA carboxylase alpha subunit: DM76_3593; 3-methylcrotonyl-CoA carboxylase beta subunit: DM76_3595.
7. 3-Methylglutaconyl-CoA <=> (S)-3-Hydroxy-3-methylglutaryl-CoA. (S)-3-Hydroxy-3-methylglutaryl-CoA <=> 3-Methylglutaconyl-CoA + H2O (R02085, EC 4.2.1.18). Catalysed by methylglutaconyl-CoA hydratase: DM76_3594.
8. (S)-3-Hydroxy-3-methylglutaryl-CoA => Acetoacetate. Reaction R01360. No gene is listed for this step.

Further reactions
  3-Methyl-2-oxobutanoic acid + Thiamin diphosphate => 2-Methyl-1-hydroxypropyl-ThPP. 3-Methyl-2-oxobutanoic acid + Thiamin diphosphate <=> 2-Methyl-1-hydroxypropyl-ThPP + CO2 (R07599, EC 1.2.4.4). Catalysed by 2-oxoisovalerate dehydrogenase E1 component subunit alpha: bkdA1; 2-oxoisovalerate dehydrogenase E1 component subunit beta: bkdA2.
  2-Methyl-1-hydroxypropyl-ThPP + Enzyme N6-(lipoyl)lysine <=> [Dihydrolipoyllysine-residue (2-methylpropanoyl)transferase] S-(2-methylpropanoyl)dihydrolipoyllysine + Thiamin diphosphate (R07600, EC 1.2.4.4). Catalysed by 2-oxoisovalerate dehydrogenase E1 component subunit alpha: bkdA1; 2-oxoisovalerate dehydrogenase E1 component subunit beta: bkdA2.
  (S)-3-Methyl-2-oxopentanoic acid + Thiamin diphosphate => 2-Methyl-1-hydroxybutyl-ThPP. (S)-3-Methyl-2-oxopentanoic acid + Thiamin diphosphate <=> 2-Methyl-1-hydroxybutyl-ThPP + CO2 (R07603, EC 1.2.4.4). Catalysed by 2-oxoisovalerate dehydrogenase E1 component subunit alpha: bkdA1; 2-oxoisovalerate dehydrogenase E1 component subunit beta: bkdA2.
  Enzyme N6-(lipoyl)lysine + 2-Methyl-1-hydroxybutyl-ThPP => [Dihydrolipoyllysine-residue (2-methylpropanoyl)transferase] S-(2-methylbutanoyl)dihydrolipoyllysine + Thiamin diphosphate. 2-Methyl-1-hydroxybutyl-ThPP + Enzyme N6-(lipoyl)lysine <=> [Dihydrolipoyllysine-residue (2-methylpropanoyl)transferase] S-(2-methylbutanoyl)dihydrolipoyllysine + Thiamin diphosphate (R07604, EC 1.2.4.4). Catalysed by 2-oxoisovalerate dehydrogenase E1 component subunit alpha: bkdA1; 2-oxoisovalerate dehydrogenase E1 component subunit beta: bkdA2.
  [Dihydrolipoyllysine-residue (2-methylpropanoyl)transferase] S-(2-methylbutanoyl)dihydrolipoyllysine => (S)-2-Methylbutanoyl-CoA + Enzyme N6-(dihydrolipoyl)lysine. (S)-2-Methylbutanoyl-CoA + Enzyme N6-(dihydrolipoyl)lysine <=> CoA + [Dihydrolipoyllysine-residue (2-methylpropanoyl)transferase] S-(2-methylbutanoyl)dihydrolipoyllysine (R03174, EC 2.3.1.168). Catalysed by 2-oxoisovalerate dehydrogenase E2 component (dihydrolipoyl transacylase): bkdB.
  (S)-2-Methylbutanoyl-CoA => 2-Methylbut-2-enoyl-CoA. (S)-2-Methylbutanoyl-CoA + Acceptor <=> 2-Methylbut-2-enoyl-CoA + Reduced acceptor (R03172, EC 1.3.8.7). Catalysed by acyl-CoA dehydrogenase: DM76_412, DM76_2615, DM76_1016, DM76_4178.
  2-Methylbut-2-enoyl-CoA => (2S,3S)-3-Hydroxy-2-methylbutanoyl-CoA. (2S,3S)-3-Hydroxy-2-methylbutanoyl-CoA <=> 2-Methylbut-2-enoyl-CoA + H2O (R04204, EC 4.2.1.17). Catalysed by enoyl-CoA hydratase: DM76_4822; 3-hydroxyacyl-CoA dehydrogenase / enoyl-CoA hydratase / 3-hydroxybutyryl-CoA epimerase: DM76_1150.
  (2S,3S)-3-Hydroxy-2-methylbutanoyl-CoA <=> 2-Methylacetoacetyl-CoA. (2S,3S)-3-Hydroxy-2-methylbutanoyl-CoA + NAD+ <=> 2-Methylacetoacetyl-CoA + NADH + H+ (R04203, EC 1.1.1.35). Catalysed by 3-hydroxyacyl-CoA dehydrogenase / enoyl-CoA hydratase / 3-hydroxybutyryl-CoA epimerase: DM76_1150.
  2-Methylacetoacetyl-CoA => Propanoyl-CoA + Acetyl-CoA. Propanoyl-CoA + Acetyl-CoA <=> CoA + 2-Methylacetoacetyl-CoA (R00927, EC 2.3.1.16). Catalysed by acetyl-CoA acyltransferase: DM76_1581.
  Acetyl-CoA <=> Acetoacetyl-CoA. 2 Acetyl-CoA <=> CoA + Acetoacetyl-CoA (R00238, EC 2.3.1.16, 2.3.1.9). Catalysed by acetyl-CoA C-acetyltransferase: DM76_585, DM76_1151, DM76_52, DM76_3148, DM76_3153; acetyl-CoA acyltransferase: DM76_1581.
  [Dihydrolipoyllysine-residue (2-methylpropanoyl)transferase] S-(2-methylpropanoyl)dihydrolipoyllysine => 2-Methylpropanoyl-CoA + Enzyme N6-(dihydrolipoyl)lysine. 2-Methylpropanoyl-CoA + Enzyme N6-(dihydrolipoyl)lysine <=> CoA + [Dihydrolipoyllysine-residue (2-methylpropanoyl)transferase] S-(2-methylpropanoyl)dihydrolipoyllysine (R02662, EC 2.3.1.168). Catalysed by 2-oxoisovalerate dehydrogenase E2 component (dihydrolipoyl transacylase): bkdB.
  2-Methylpropanoyl-CoA => 2-Methylprop-2-enoyl-CoA. 2-Methylpropanoyl-CoA + Acceptor <=> 2-Methylprop-2-enoyl-CoA + Reduced acceptor (R02661, EC 1.3.8.7). Catalysed by acyl-CoA dehydrogenase: DM76_412, DM76_2615, DM76_1016, DM76_4178.
  2-Methylprop-2-enoyl-CoA => (S)-3-Hydroxyisobutyryl-CoA. 2-Methylprop-2-enoyl-CoA + H2O <=> (S)-3-Hydroxyisobutyryl-CoA (R04224, EC 4.2.1.17). Catalysed by enoyl-CoA hydratase: DM76_4822; 3-hydroxyacyl-CoA dehydrogenase / enoyl-CoA hydratase / 3-hydroxybutyryl-CoA epimerase: DM76_1150.
  (S)-3-Hydroxyisobutyrate <=> (S)-Methylmalonate semialdehyde. (S)-3-Hydroxyisobutyrate + NAD+ <=> (S)-Methylmalonate semialdehyde + NADH + H+ (R05066, EC 1.1.1.31). Catalysed by 3-hydroxyisobutyrate dehydrogenase: DM76_4493.
  (S)-Methylmalonate semialdehyde => Methylmalonate. (S)-Methylmalonate semialdehyde + NAD+ + H2O <=> Methylmalonate + NADH + H+ (R03869, EC 1.2.1.3). Catalysed by aldehyde dehydrogenase (NAD+): DM76_2155, DM76_3138.
  3-Methylcrotonyl-CoA <=> 3-Hydroxyisovaleryl-CoA. 3-Hydroxyisovaleryl-CoA <=> 3-Methylcrotonyl-CoA + H2O (R04137, EC 4.2.1.17). Catalysed by enoyl-CoA hydratase: DM76_4822; 3-hydroxyacyl-CoA dehydrogenase / enoyl-CoA hydratase / 3-hydroxybutyryl-CoA epimerase: DM76_1150.
  Acetoacetate <=> Acetoacetyl-CoA. Succinyl-CoA + Acetoacetate <=> Succinate + Acetoacetyl-CoA (R00410, EC 2.8.3.5). Catalysed by 3-oxoacid CoA-transferase subunit A: DM76_3026; 3-oxoacid CoA-transferase subunit B: DM76_3027.
  L-Valine <=> 3-Methyl-2-oxobutanoic acid. L-Valine + 2-Oxoglutarate <=> 3-Methyl-2-oxobutanoic acid + L-Glutamate (R01214, EC 2.6.1.42). Catalysed by branched-chain amino acid aminotransferase: ilvE.
  2-Methyl-3-oxopropanoate => Propanoyl-CoA. 2-Methyl-3-oxopropanoate + CoA + NAD+ <=> Propanoyl-CoA + CO2 + NADH + H+ (R00922, EC 1.2.1.27). Catalysed by malonate-semialdehyde dehydrogenase (acetylating) / methylmalonate-semialdehyde dehydrogenase: mmsA (DM76_942), mmsA (DM76_3401).
  L-Isoleucine <=> (S)-3-Methyl-2-oxopentanoic acid. L-Isoleucine + 2-Oxoglutarate <=> (S)-3-Methyl-2-oxopentanoic acid + L-Glutamate (R02199, EC 2.6.1.42). Catalysed by branched-chain amino acid aminotransferase: ilvE.
  L-3-Aminoisobutanoate <=> (S)-Methylmalonate semialdehyde. L-Alanine + (S)-Methylmalonate semialdehyde <=> Pyruvate + L-3-Aminoisobutanoate (R04187, EC 2.6.1.18). Catalysed by beta-alanine--pyruvate transaminase: DM76_2273, DM76_3400.
